One subsystem of EMBL GEMs Rickettsiella grylli, a genome-scale metabolic model of Rickettsiella grylli: 3 reactions and 2 genes.
The model file names no subsystems; reactions are grouped by the subsystem or pathway that their identifiers have in BiGG, VMH, KEGG or MetaCyc, so a group may be only a fragment of its pathway.

1. GLYCL 2, EC 2.1.2.10
   CO2 + 5,10-Methylenetetrahydrofolate + Nicotinamide adenine dinucleotide - reduced + Ammonium -> Glycine + Nicotinamide adenine dinucleotide + 5,6,7,8-Tetrahydrofolate  (cytosol)
   Genes: WP_006035791.1

2. Carboxylic acid dissociation
   CO2 + H2O <-> Carbonic acid  (cytosol)
   Genes: WP_006035184.1

3. Nitrite Reductase (Menaquinole-8, periplasm)
   3 Menaquinol 8 [cytosol] + 2 H+ [periplasm] + Nitrite [periplasm] -> 3 Menaquinone 8 [cytosol] + 2 H2O [periplasm] + Ammonium [periplasm]

Subsystem: Nitrogen metabolism